The Consensus Genome-Scale Metabolic Model of Yeast (hongzhonglu/digital_cell_course): genome-scale metabolic model of Saccharomyces cerevisiae S288C
File BY4741_Unstressed_1784042189_BY32.xml in the GitHub repository hongzhonglu/digital_cell_course.

The model has 2475 reactions, 2244 metabolites and 767 genes. Metabolites by compartment: cytoplasm 710, extracellular 277, mitochondrion 242, endoplasmic reticulum membrane 236, lipid particle 120, cell envelope 112, endoplasmic reticulum 109, mitochondrial membrane 107, nucleus 70, vacuolar membrane 61, Golgi 55, Golgi membrane 54, peroxisome 48, vacuole 43.

Subsystems (reactions, genes):
- Exchange reaction: 273, 0
- Transport [c, e]: 208, 93
- SLIME reaction: 188, 0
- Inositol phosphate metabolism: 135, 15
- Glycerophospholipid metabolism: 108, 16
- Transport [c, m]: 106, 23
- Transport [erm, lp]: 78, 0
- Transport [c, erm]: 72, 3
- Purine metabolism: 67, 42
- Sphingolipid metabolism: 66, 4
- Transport [c, n]: 49, 0
- Glycerolipid metabolism: 46, 16
- Transport [c, v]: 44, 14
- Transport [ce, erm]: 44, 0
- Pyrimidine metabolism: 42, 29
- Transport [er, g]: 41, 1
- Transport [erm, vm]: 40, 0
- Transport [c, lp]: 34, 0
- Biosynthesis of unsaturated fatty acids: 33, 8
- Transport [c, ce]: 30, 5
- Transport [erm, mm]: 30, 0
- Transport [c, er]: 27, 3
- Transport [c, p]: 27, 2
- Glycolysis / gluconeogenesis: 26, 42
- tRNA metabolism: 25, 26
- Glycine, serine and threonine metabolism: 25, 21
- Cysteine and methionine metabolism: 24, 26
- Transport [erm, gm]: 24, 0
- Fatty acid biosynthesis: 22, 10
- Arginine and proline metabolism: 22, 14
- Fatty acid ester pathway: 20, 21
- Valine, leucine and isoleucine metabolism: 19, 10
- Steroid biosynthesis: 19, 14
- Phenylalanine, tyrosine and tryptophan biosynthesis: 18, 13
- Citrate cycle (TCA cycle): 17, 22
- Tryptophan metabolism: 15, 12
- Transport [c, mm]: 15, 1
- Alanine, aspartate and glutamate metabolism: 14, 16
- Porphyrin and chlorophyll metabolism: 14, 21
- N-glycan biosynthesis: 14, 22
- Riboflavin metabolism: 13, 13
- Sulfur metabolism: 13, 12
- Pentose phosphate pathway: 13, 19
- Transport [c, g]: 13, 1
- Transport [c, vm]: 13, 0
- Folate biosynthesis: 12, 7
- Oxidative phosphorylation: 12, 55
- Histidine metabolism: 11, 8
- Complex alcohol metabolism: 11, 12
- Glutathione metabolism: 11, 19
- Thiamine metabolism: 11, 7
- Pyruvate metabolism: 10, 15
- Dipeptidases: 10, 2
- Starch and sucrose metabolism: 9, 22
- Pantothenate and coa biosynthesis: 9, 10
- Arginine biosynthesis: 9, 8
- Tyrosine metabolism: 9, 7
- Terpenoid backbone biosynthesis: 9, 8
- Nicotinate and nicotinamide metabolism: 9, 13
- Growth: 9, 0
- Glyoxylate and dicarboxylate metabolism: 8, 4
- Transport [erm, n]: 8, 0
- Transport [vm, gm]: 8, 0
- Transport [vm, ce]: 8, 0
- Lysine metabolism: 7, 10
- Alternate carbon metabolism: 7, 4
- Vitamin b6 metabolism: 6, 2
- Fructose and mannose metabolism: 6, 7
- Fatty acid degradation: 6, 4
- Nitrogen metabolism: 6, 2
- Transport [c, gm]: 6, 0
- One carbon pool by folate: 5, 4
- Amino sugar and nucleotide sugar metabolism: 5, 7
- Galactose metabolism: 5, 2
- Transport [erm, er]: 5, 1
- Transport [p, m]: 5, 0
- Butanoate metabolism: 4, 5
- Phenylalanine metabolism: 4, 7
- Beta-alanine metabolism: 4, 3
- Transport [m, mm]: 4, 2
- Ubiquinone and other terpenoid-quinone biosynthesis: 3, 0
- Pentose and glucuronate interconversions: 3, 0
- Biotin metabolism: 2, 1
- Cellular response to anaerobic conditions: 2, 1
- Glycosylphosphatidylinositol (gpi)-anchor biosynthesis: 2, 3
- C5-branched dibasic acid metabolism: 2, 0
- Superoxide metabolism: 2, 2
- Taurine and hypotaurine metabolism: 2, 0
- Propanoate metabolism: 1, 0
- Transport [m, v]: 1, 2
- Threonylcarbamoyladenosine metabolism: 1, 1

Biomass reaction biomass pseudoreaction: 55.3 ATP + 55.3 H2O + lipid + protein + carbohydrate + RNA + DNA + cofactor + ion => 55.3 ADP + biomass + 55.3 H+ + 55.3 phosphate